One subsystem of model (SysBioChalmers/EnzymeConstrained_humanModels), a genome-scale metabolic model of Homo sapiens: 9 reactions and 103 genes.

reaction | equation | compartment | EC | gene rule | PMID
HMR_3975 | H2O + PPi -> H+ + 2 Pi | endoplasmic reticulum | 3.6.1.1 | LHPP or PPA2 or PRUNE1 or PPA1 | 10542310, 16300924
HMR_3977 | H2O + PPi -> H+ + 2 Pi | cytosol | 3.6.1.1 | LHPP or PPA2 or PRUNE1 or PPA1 | 10542310, 16300924
HMR_3979 | H2O + PPi -> H+ + 2 Pi | peroxisome | 3.6.1.1 | LHPP or PPA2 or PRUNE1 or PPA1 | 10542310, 16300924
HMR_6911 | FADH2 + ubiquinone <-> FAD + ubiquinol | mitochondria | 1.5.5.1 | ETFB or ETFA or SDHC or ETFDH | -
HMR_6912 | H2O + PPi -> H+ + 2 Pi | mitochondria | 3.6.1.1 | LHPP or PPA2 or PRUNE1 or PPA1 | 10542310, 16300924
HMR_6916 | ADP [mitochondria] + Pi [mitochondria] + 4 H+ [inner mitochondria] -> ATP [mitochondria] + 4 H+ [mitochondria] + H2O [mitochondria] | several | 3.6.1.3, 3.6.1.5, 3.6.3.1, 3.6.3.10, 3.6.3.14, 3.6.3.8, 3.6.3.9, 3.6.4.3, 3.6.4.4, 3.6.4.6, 3.6.4.12, 3.6.4.13 | (ATP5F1D and ATP5F1B and ATP5PB and ATP5F1E and ATP5F1A and ATP5PF and ATP5MC1 and ATP5F1C and ATP5MG and ATP5PD and ATP5ME and MT-ATP6 and MT-ATP8 and ATP5MF and ATP5PO) or ATPAF1 or DMAC2L or ATP5MC2 or ATP5MC3 or ATP5MJ or ATPAF2 or ATP5MK | 2687158
HMR_6921 | 5 H+ [mitochondria] + NADH [mitochondria] + ubiquinone [mitochondria] -> NAD+ [mitochondria] + ubiquinol [mitochondria] + 4 H+ [inner mitochondria] | several | 1.6.5.3 | (NDUFAB1 and NDUFS1 and NDUFB4 and NDUFB2 and NDUFB7 and NDUFC1 and NDUFS8 and NDUFS7 and NDUFB3 and NDUFA8 and NDUFA1 and NDUFA5 and NDUFA10 and NDUFA2 and NDUFB5 and NDUFA9 and NDUFB10 and NDUFS6 and NDUFB11 and NDUFB9 and NDUFC2 and NDUFS2 and NDUFV3 and NDUFS4 and NDUFB6 and NDUFB8 and NDUFV1 and NDUFS5 and NDUFA11 and NDUFV2 and NDUFB1 and NDUFA12 and NDUFA13 and COXFA4 and MT-ND6 and MT-ND2 and MT-ND5 and MT-ND3 and MT-ND1 and MT-ND4L and NDUFS3) or EARS2 or IK or NDUFA3 or NDUFA6 or MT-ND4 | 8443209
HMR_6914 | 4 ferrocytochrome C [mitochondria] + 8 H+ [mitochondria] + O2 [mitochondria] -> 4 ferricytochrome C [mitochondria] + 2 H2O [mitochondria] + 4 H+ [inner mitochondria] | several | 1.9.3.1 | (COX15 and COX4I1 and COX6C and COX5A and MT-CO2 and MT-CO1 and MT-CO3) or COX6A1 or COX7A2 or COX7A2L or COX6B1 or COX7C or COX7B or COX5B or COX17 or COX6B2 or COX8A | 3030416
HMR_6918 | 2 ferricytochrome C [mitochondria] + 2 H+ [mitochondria] + ubiquinol [mitochondria] -> 2 ferrocytochrome C [mitochondria] + ubiquinone [mitochondria] + 4 H+ [inner mitochondria] | several | 1.10.2.2 | UQCRC1 or UQCR11 or UQCRC2 or UQCRB or UQCRQ or UQCRFS1 or UQCRH or CYC1 or UQCR10 or MT-CYB | 459885

Genes: LHPP, PPA2, PRUNE1, PPA1, ETFB, ETFA, SDHC, ETFDH, COX15, COX4I1, COX6C, COX5A, MT-CO2, MT-CO1, MT-CO3, COX6A1, COX7A2, COX7A2L, COX6B1, COX7C, COX7B, COX5B, COX17, COX6B2, COX8A, ATP5F1D, ATP5F1B, ATP5PB, ATP5F1E, ATP5F1A, ATP5PF, ATP5MC1, ATP5F1C, ATP5MG, ATP5PD, ATP5ME, MT-ATP6, MT-ATP8, ATP5MF, ATP5PO, ATPAF1, DMAC2L, ATP5MC2, ATP5MC3, ATP5MJ, ATPAF2, ATP5MK, UQCRC1, UQCR11, UQCRC2, UQCRB, UQCRQ, UQCRFS1, UQCRH, CYC1, UQCR10, MT-CYB, NDUFAB1, NDUFS1, NDUFB4, NDUFB2, NDUFB7, NDUFC1, NDUFS8, NDUFS7, NDUFB3, NDUFA8, NDUFA1, NDUFA5, NDUFA10, NDUFA2, NDUFB5, NDUFA9, NDUFB10, NDUFS6, NDUFB11, NDUFB9, NDUFC2, NDUFS2, NDUFV3, NDUFS4, NDUFB6, NDUFB8, NDUFV1, NDUFS5, NDUFA11, NDUFV2, NDUFB1, NDUFA12, NDUFA13, COXFA4, MT-ND6, MT-ND2, MT-ND5, MT-ND3, MT-ND1, MT-ND4L, NDUFS3, EARS2, IK, NDUFA3, NDUFA6, MT-ND4

Subsystem: Oxidative phosphorylation